One subsystem of Path2Models BMID000000141377, a genome-scale metabolic model of Streptococcus suis (strain 98HAH33): 16 reactions and 21 genes.
The model assigns no subsystems; reactions are grouped by the KEGG pathway of their KEGG reaction, so a group may be only a fragment of its pathway. Arrows are two-way because the pipeline did not curate directions.

1. ATP:L-aspartate 4-phosphotransferase, EC 2.7.2.4
   ATP + L-aspartate(1-) <=> 4-phosphonato-L-aspartic acid(2-) + ADP  (intracellular)
   Genes: SSU98_1815 or MetaCyc_GI2E_1871_MONOMER

2. L-Aspartate-4-semialdehyde:NADP+ oxidoreductase (phosphorylating), EC 1.2.1.11
   H(+) + 4-phosphonato-L-aspartic acid(2-) + NADPH <=> L-aspartate 4-semialdehyde + NADP(+) + phosphate  (intracellular)
   Genes: SSU98_0717 or MetaCyc_GI2E_767_MONOMER

3. L-Homoserine:NAD+ oxidoreductase, EC 1.1.1.3
   H(+) + NADH(2-) + L-aspartate 4-semialdehyde <=> L-homoserine zwitterion + NAD(+)  (intracellular)
   Genes: SSU98_0801

4. L-homoserine:NADP+ oxidoreductase, EC 1.1.1.3
   H(+) + L-aspartate 4-semialdehyde + NADPH <=> L-homoserine zwitterion + NADP(+)  (intracellular)
   Genes: SSU98_0801 or MetaCyc_GI2E_855_MONOMER

5. 2,3,4,5-Tetrahydrodipicolinate:NADP+ oxidoreductase, EC 1.3.1.26
   H(+) + NADPH + (S)-2,3-dihydrodipicolinate <=> (S)-2,3,4,5-tetrahydrodipicolinate(2-) + NADP(+)  (intracellular)
   Genes: SSU98_0828

6. 2,3,4,5-Tetrahydrodipicolinate:NAD+ oxidoreductase, EC 1.3.1.26
   H(+) + NADH(2-) + (S)-2,3-dihydrodipicolinate <=> (S)-2,3,4,5-tetrahydrodipicolinate(2-) + NAD(+)  (intracellular)
   Genes: SSU98_0828

7. Succinyl-CoA:2,3,4,5-tetrahydropyridine-2,6-dicarboxylate N-succinyltransferase, EC 2.3.1.117
   H2O + (S)-2,3,4,5-tetrahydrodipicolinate(2-) + succinyl-CoA(5-) <=> CoA + L-2-succinylamino-6-oxoheptanedioate(3-)  (intracellular)
   Genes: SSU98_2047

8. R04336, EC 3.5.99.-
   H(+) + H2O + (S)-2,3,4,5-tetrahydrodipicolinate(2-) <=> (S)-2-amino-6-oxopimelate  (intracellular)

9. L-aspartate-4-semialdehyde hydro-lyase [adding pyruvate and cyclizing; (2S,4S)-4-hydroxy-2,3,4,5-tetrahydrodipicolinate-forming], EC 4.3.3.-, 4.3.3.7
   pyruvate + L-aspartate 4-semialdehyde <=> H(+) + H2O + (4S)-4-hydroxy-2,3,4,5-tetrahydro-(2S)-dipicolinate  (intracellular)
   Genes: SSU98_0718 or MetaCyc_GI2E_768_MONOMER

10. UDP-N-acetylmuramoyl-L-alanyl-D-glutamyl-meso-2,6-diaminoheptanedioate:D-alanyl-D-alanine ligase(ADP-forming), EC 6.3.2.10, 6.3.2.15
   H(+) + UDP-N-acetylmuramoyl-L-alanyl-D-glutamyl-6-carboxy-L-lysyl-D-alanyl-D-alanine + ADP + phosphate <=> UDP-N-acetylmuramoyl-L-alanyl-D-gamma-glutamyl-meso-2,6-diaminoheptanedioate(4-) + ATP + D-alanyl-D-alanine  (intracellular)
   Genes: SSU98_1365 or MetaCyc_GI2E_1418_MONOMER

11. UDP-N-acetylmuramoyl-L-alanyl-D-glutamate:(L)-meso-2,6-diaminoheptanedioate gamma-ligase (ADP-forming), EC 6.3.2.13
   H(+) + UDP-N-acetylmuramoyl-L-alanyl-D-gamma-glutamyl-meso-2,6-diaminoheptanedioate(4-) + ADP + phosphate <=> ATP + meso-2,6-diaminopimelic acid dizwitterion + UDP-N-acetylmuramoyl-L-alanyl-D-glutamate(4-)  (intracellular)
   Genes: SSU98_1484 or MetaCyc_GI2E_1539_MONOMER or MetaCyc_GI2E_702_MONOMER

12. meso-2,6-diaminoheptanedioate carboxy-lyase (L-lysine-forming), EC 4.1.1.20
   H(+) + meso-2,6-diaminopimelic acid dizwitterion <=> CO(2) + L-lysinium(1+)  (intracellular)
   Genes: SSU98_1720 or MetaCyc_GI2E_1776_MONOMER

13. R04467, EC 2.6.1.-
   (S)-2-acetamido-6-oxopimelate(2-) + L-glutamate <=> N-acetyl-LL-2,6-diaminopimelate(1-) + 2-oxoglutarate  (intracellular)
   Genes: SSU98_0025

14. N6-Acetyl-LL-2,6-diaminoheptanedioate amidohydrolase, EC 3.5.1.47
   acetate + (2S,6S)-2,6-diaminopimelic acid dizwitterion <=> N-acetyl-LL-2,6-diaminopimelate(1-) + H2O  (intracellular)
   Genes: SSU98_2045

15. N-Succinyl-LL-2,6-diaminoheptanedioate amidohydrolase, EC 3.5.1.18
   succinate(2-) + (2S,6S)-2,6-diaminopimelic acid dizwitterion <=> N-(3-carboxylatopropionyl)-LL-2,6-diaminopimelate(2-) + H2O  (intracellular)
   Genes: SSU98_1781

16. 2-Hydroxybutane-1,2,4-tricarboxylate hydro-lyase, EC 4.2.1.114, 4.2.1.36, 4.2.1.79
   H2O + but-1-ene-1,2,4-tricarboxylate <=> (2R)-homocitrate  (intracellular)
   Genes: SSU98_1219

Subsystem: Lysine biosynthesis